De Novo Triacylglycerol Biosynthesis TG(18:3(6Z,9Z,12Z)/18:3(6Z,9Z,12Z)/20:3(5Z,8Z,11Z)) (SMP0066864, PW067874)

Organism: Mus musculus
Category: Metabolic

Summary
A triglyceride (TG, triacylglycerol, TAG, or triacylglyceride) is an ester derived from glycerol and three fatty acids. Triglycerides are the main constituents of body fat in humans and other animals, as well as vegetable fat. They are also present in the blood to enable the bidirectional transference of adipose fat and blood glucose from the liver, and are a major component of human skin oils (Wikipedia). De novo biosynthesis of triglycerides is also known as the phosphatidic acid pathway, and it is mainly associated with the liver and adipose tissue. All membrane-localized enzymes are coloured dark green in the image. First, dihydroxyacetone phosphate (or glycerone phosphate) from glycolysis is used by the cytosolic enzyme glycerol-3-phosphate dehydrogenase [NAD(+)] to synthesize sn-glycerol 3-phosphate. Second, the mitochondrial outer membrane enzyme glycerol-3-phosphate acyltransferase esterifies an acyl-group to the sn-1 position of sn-glycerol 3-phosphate to form 1-acyl-sn-glycerol 3-phosphate (lysophosphatidic acid or LPA). The next three steps are localized to the endoplasmic reticulum membrane. The enzyme 1-acyl-sn-glycerol-3-phosphate acyltransferase converts LPA into phosphatidic acid (1,2-diacyl-sn-glycerol 3-phosphate) by esterifying an acyl-group to the sn-2 position of the glycerol backbone. Next, magnesium-dependent phosphatidate phosphatase catalyzes the conversion of phosphatidic acid into diacylglycerol. Last, the enzyme diacylglycerol O-acyltransferase synthesizes triacylglycerol from diacylglycerol and a fatty acyl-CoA.

Proteins
Diacylglycerol O-acyltransferase 1 (Dgat1, Q9Z2A7); Glycerol-3-phosphate acyltransferase 1, mitochondrial (Gpam, Q61586); Phosphatidate phosphatase LPIN1 (Lpin1, Q91ZP3); 1-acyl-sn-glycerol-3-phosphate acyltransferase beta (Agpat2, Q8K3K7); Glycerol-3-phosphate dehydrogenase [NAD(+)], cytoplasmic (Gpd1, P13707)

Metabolites
Coenzyme A; DG(18:3(6Z,9Z,12Z)/18:3(6Z,9Z,12Z)/0:0); Dihydroxyacetone phosphate; Glycerol 3-phosphate; Hydrogen Ion; LPA(18:3(6Z,9Z,12Z)/0:0); Meadoyl-CoA; NAD; NADH; PA(18:3(6Z,9Z,12Z)/18:3(6Z,9Z,12Z)); Phosphate; TG(18:3(6Z,9Z,12Z)/18:3(6Z,9Z,12Z)/20:3(5Z,8Z,11Z)); Water; gamma-Linolenoyl-CoA

Reactions
1. NADH + Dihydroxyacetone phosphate + Hydrogen Ion => NAD + Glycerol 3-phosphate; catalysed by Glycerol-3-phosphate dehydrogenase [NAD(+)], cytoplasmic (Gpd1)
2. gamma-Linolenoyl-CoA + Glycerol 3-phosphate => Coenzyme A + LPA(18:3(6Z,9Z,12Z)/0:0); catalysed by Glycerol-3-phosphate acyltransferase 1, mitochondrial (Gpam)
3. Transport: LPA(18:3(6Z,9Z,12Z)/0:0) [Mitochondrial Outer Membrane] => LPA(18:3(6Z,9Z,12Z)/0:0) [Endoplasmic Reticulum Membrane]
4. LPA(18:3(6Z,9Z,12Z)/0:0) + gamma-Linolenoyl-CoA => Coenzyme A + PA(18:3(6Z,9Z,12Z)/18:3(6Z,9Z,12Z)); catalysed by 1-acyl-sn-glycerol-3-phosphate acyltransferase beta (Agpat2)
5. Water + PA(18:3(6Z,9Z,12Z)/18:3(6Z,9Z,12Z)) => DG(18:3(6Z,9Z,12Z)/18:3(6Z,9Z,12Z)/0:0) + Phosphate; catalysed by Phosphatidate phosphatase LPIN1 (Lpin1)
6. DG(18:3(6Z,9Z,12Z)/18:3(6Z,9Z,12Z)/0:0) + Meadoyl-CoA => Coenzyme A + TG(18:3(6Z,9Z,12Z)/18:3(6Z,9Z,12Z)/20:3(5Z,8Z,11Z)); catalysed by Diacylglycerol O-acyltransferase 1 (Dgat1)

Linked pathways
Glycolysis via Dihydroxyacetone phosphate